One subsystem of BA (cumbof/muODE), a genome-scale metabolic model of an organism or community that the file does not name: 7 reactions and 1 gene.

1. fumarate reductase, EC 1.3.5.1
   Fumarate + Menaquinol 8 -> Succinate + Menaquinone 8  (cytosol)
   Genes: AP009256_1_613

2. fumarate reductase complex (i.e. FRD, involved in anaerobic respiration, repressed in aerobic respiration), EC 1.3.5.1
   Succinate + Ubiquinone-8 -> Fumarate + Ubiquinol-8  (cytosol)
   Genes: AP009256_1_613

3. fumarate reductase, EC 1.3.5.1
   Fumarate + 2-Demethylmenaquinol 8 -> Succinate + 2-Demethylmenaquinone 8  (cytosol)
   Genes: AP009256_1_613

4. Succinic dehydrogenase, EC 1.3.5.1
   Succinate + Ubiquinone-6 -> Fumarate + Ubiquinol-6  (cytosol)
   Genes: AP009256_1_613

5. fumarate reductase, EC 1.3.5.1
   Fumarate + Menaquinol6 -> Succinate + Menaquinone6  (cytosol)
   Genes: AP009256_1_613

6. succinate dehydrogenase (menaquinol 7:0 proton), EC 1.3.5.1
   Fumarate [cytosol] + mql7 [extracellular space] <-> Succinate [cytosol] + Menaquinone 7 [extracellular space]
   Genes: AP009256_1_613

7. succinate dehydrogenase (methylmenaquinol 7: 0proton), EC 1.3.5.1
   Fumarate [cytosol] + methymenaquinol 7 [extracellular space] -> Succinate [cytosol] + methylmenaquinone 7 [extracellular space]
   Genes: AP009256_1_613

Subsystem: hydrogen to fumarate electron transfer